Path2Models BMID000000142371: Biosynthesis of ansamycins
Organism: Pseudomonas stutzeri DSM 10701
1 reaction and 1 gene.
The model assigns no subsystems; reactions are grouped by the KEGG pathway of their KEGG reaction, so a group may be only a fragment of its pathway. Arrows are two-way because the pipeline did not curate directions.

1. sedoheptulose-7-phosphate:D-glyceraldehyde-3-phosphate glycolaldehydetransferase (MNXR60191_i), EC 2.2.1.-, 2.2.1.1
   sedoheptulose 7-phosphate(2-) + 1-deoxy-1-imino-D-erythrose 4-phosphate <=> 3-amino-3-deoxy-D-fructose 6-phosphate + D-ribose 5-phosphate  (intracellular)
   Genes: PSJM300_01820